A KEGG organism pathway
Organism: Yersinia pestis KIM10+ (biovar Mediaevalis) (Prokaryotes > Bacteria > Enterobacteria > Yersinia)
Genes are placed on KEGG's reference pathway by orthology. The organism may not use every step.

Reactions
- Propenoyl-CoA <=> 3-Hydroxypropionyl-CoA. 3-Hydroxypropionyl-CoA <=> Propenoyl-CoA + H2O (R03045, EC 4.2.1.17). Catalysed by 3-hydroxyacyl-CoA dehydrogenase / enoyl-CoA hydratase / 3-hydroxybutyryl-CoA epimerase: y1580; 3-hydroxyacyl-CoA dehydrogenase / enoyl-CoA hydratase / 3-hydroxybutyryl-CoA epimerase / enoyl-CoA isomerase: fadB (y0464).
- 3-Oxopropanoate => Acetyl-CoA. 3-Oxopropanoate + CoA + NAD+ <=> Acetyl-CoA + CO2 + NADH + H+ (R00705, EC 1.2.1.18, 1.2.1.27). Catalysed by malonate-semialdehyde dehydrogenase (acetylating) / methylmalonate-semialdehyde dehydrogenase: y1146.
- 3-Oxopropanoate => Acetyl-CoA. 3-Oxopropanoate + CoA + NADP+ <=> Acetyl-CoA + CO2 + NADPH + H+ (R00706, EC 1.2.1.18). Catalysed by malonate-semialdehyde dehydrogenase (acetylating) / methylmalonate-semialdehyde dehydrogenase: y1146.
- (Z)-But-2-ene-1,2,3-tricarboxylate <=> (2S,3R)-3-Hydroxybutane-1,2,3-tricarboxylate. (2S,3R)-3-Hydroxybutane-1,2,3-tricarboxylate <=> (Z)-But-2-ene-1,2,3-tricarboxylate + H2O (R04425, EC 4.2.1.99). Catalysed by aconitate hydratase 2 / 2-methylisocitrate dehydratase: acnB (y0771); aconitate hydratase A / 2-methylisocitrate dehydratase: acnA (y2063).
- (2S,3R)-3-Hydroxybutane-1,2,3-tricarboxylate <=> Succinate. (2S,3R)-3-Hydroxybutane-1,2,3-tricarboxylate <=> Pyruvate + Succinate (R00409, EC 4.1.3.30). Catalysed by isocitrate/methylisocitrate lyase: aceA (y0016).
- Propanoyl-CoA <=> Propionyladenylate. Propionyladenylate + CoA <=> AMP + Propanoyl-CoA (R00926, EC 6.2.1.1). Catalysed by acetyl-CoA synthetase: acs (y0510).
- Propionyladenylate <=> Propanoate. ATP + Propanoate <=> Diphosphate + Propionyladenylate (R01354, EC 6.2.1.1). Catalysed by acetyl-CoA synthetase: acs.
- Propanoyl phosphate <=> Propanoyl-CoA. Propanoyl-CoA + Orthophosphate <=> Propanoyl phosphate + CoA (R00921, EC 2.3.1.8). Catalysed by phosphate acetyltransferase: pta (y1620).
- 2-Oxobutanoate <=> Propanoyl-CoA. 2-Oxobutanoate + CoA <=> Propanoyl-CoA + Formate (R06987, EC 2.3.1.54). Catalysed by formate C-acetyltransferase: pflB (y2790).
- Enzyme N6-(dihydrolipoyl)lysine => Enzyme N6-(lipoyl)lysine. Enzyme N6-(dihydrolipoyl)lysine + NAD+ <=> Enzyme N6-(lipoyl)lysine + NADH + H+ (R07618, EC 1.8.1.4). Catalysed by dihydrolipoyl dehydrogenase: y0318, lpdA (y0769).
- Propanoate <=> Propanoyl phosphate. ATP + Propanoate <=> ADP + Propanoyl phosphate (R01353, EC 2.7.2.1). Catalysed by acetate kinase: ackA (y1622).
- Propenoyl-CoA => Propanoyl-CoA. Propanoyl-CoA + NADP+ <=> Propenoyl-CoA + NADPH + H+ (R00919, EC 1.3.1.-). Catalysed by acrylyl-CoA reductase (NADPH): y0204.
- beta-Alanine <=> 3-Oxopropanoate. beta-Alanine + 2-Oxoglutarate <=> 3-Oxopropanoate + L-Glutamate (R00908, EC 2.6.1.19). Catalysed by 4-aminobutyrate aminotransferase: goaG (y1390).
- Acetyl-CoA => Malonyl-CoA. ATP + Acetyl-CoA + HCO3- <=> ADP + Orthophosphate + Malonyl-CoA (R00742, EC 6.4.1.2). Catalysed by acetyl-CoA carboxylase, biotin carboxylase subunit: accC (y0209); acetyl-CoA carboxylase carboxyl transferase subunit alpha: accA (y3119); acetyl-CoA carboxylase carboxyl transferase subunit beta: accD (y1601); acetyl-CoA carboxylase biotin carboxyl carrier protein: accB (y0208).
- (S)-Methylmalonate semialdehyde => Propanoyl-CoA. (S)-Methylmalonate semialdehyde + CoA + NAD+ <=> Propanoyl-CoA + CO2 + NADH + H+ (R00935, EC 1.2.1.27). Catalysed by malonate-semialdehyde dehydrogenase (acetylating) / methylmalonate-semialdehyde dehydrogenase: y1146.
- Succinate <=> Succinyl-CoA. ATP + Succinate + CoA <=> ADP + Orthophosphate + Succinyl-CoA (R00405, EC 6.2.1.5). Catalysed by succinyl-CoA synthetase alpha subunit: sucD (y3064); succinyl-CoA synthetase beta subunit: sucC (y3065).
- Glycerone phosphate => Methylglyoxal. Glycerone phosphate <=> Methylglyoxal + Orthophosphate (R01016, EC 4.2.3.3). Catalysed by methylglyoxal synthase: mgsA (y2729).
- Methylglyoxal => Hydroxyacetone. Methylglyoxal + NADPH + H+ <=> Hydroxyacetone + NADP+ (R02528, EC 1.1.1.-). Catalysed by NADP-dependent alcohol dehydrogenase: y3499.

Compounds on the reference map, across all species
Acetyl-CoA; Oxaloacetate; Succinate; Thiamin diphosphate; Malonyl-CoA; Succinyl-CoA; beta-Alanine; Propanoyl-CoA; 2-Oxobutanoate; Glycerone phosphate; Propanoate; (S)-Lactate; 3-Oxopropanoate; (S)-Lactaldehyde; Propanal; Acrylic acid; Methylglyoxal; Propane-1,2-diol; (S)-Methylmalonyl-CoA; Propynoate; Lactoyl-CoA; Propenoyl-CoA; 3-Hydroxypropanoate; (R)-Methylmalonyl-CoA; Methylmalonate; 2-Methylcitrate; beta-Alanyl-CoA; Propanoyl phosphate; (Z)-But-2-ene-1,2,3-tricarboxylate; (2S,3R)-3-Hydroxybutane-1,2,3-tricarboxylate; Hydroxyacetone; 3-Hydroxypropionyl-CoA; Propane-1-ol; Propionyladenylate; 2-Hydroxybutanoic acid; 3-Oxopropionyl-CoA; (S)-Methylmalonate semialdehyde; Enzyme N6-(lipoyl)lysine; Enzyme N6-(dihydrolipoyl)lysine; 2-(alpha-Hydroxypropyl)thiamine diphosphate; Enzyme N6-(S-propyldihydrolipoyl)lysine; 2-Methyl-trans-aconitate

This pathway is Propanoate metabolism - Yersinia pestis KIM10+ (biovar Mediaevalis).
KEGG pathway ypk00640
Class: Metabolism > Carbohydrate metabolism

Related pathways
- Glycolysis / Gluconeogenesis; Citrate cycle (TCA cycle); Glycine, serine and threonine metabolism; Cysteine and methionine metabolism; Valine, leucine and isoleucine degradation; beta-Alanine metabolism; Pyruvate metabolism; C5-Branched dibasic acid metabolism; Pantothenate and CoA biosynthesis
